Leuconostoc_mesenteroides_subsp_cremoris_ATCC_19254 (opencobra/cobratoolbox): Glycine, serine, alanine and threonine metabolism
Organism: Leuconostoc mesenteroides
12 reactions and 14 genes.

- proton + L-2-amino-3-oxobutanoic acid -> carbon dioxide + ammonioacetone in the cytosol. L-2-amino-3-oxobutanoate decarboxylation (spontaneous) (EC 1.1.1.381), no gene assigned.
- ATP + L-aspartate(1-) -> ADP + 4-Phospho-L-aspartate in the cytosol. aspartate kinase, irreversible, encoded by 586220.3.peg.1632 or 586220.3.peg.913.
- Nicotinamide adenine dinucleotide phosphate + hydrogenphosphate + L-Aspartate 4-semialdehyde <-> proton + Nicotinamide adenine dinucleotide phosphate - reduced + 4-Phospho-L-aspartate in the cytosol. aspartate-semialdehyde dehydrogenase (EC 1.2.1.11), encoded by 586220.3.peg.1273.
- Nicotinamide adenine dinucleotide + L-homoserine <-> proton + Nicotinamide adenine dinucleotide - reduced + L-Aspartate 4-semialdehyde in the cytosol. homoserine dehydrogenase (NADH), encoded by 586220.3.peg.911.
- Nicotinamide adenine dinucleotide phosphate + L-homoserine <-> proton + Nicotinamide adenine dinucleotide phosphate - reduced + L-Aspartate 4-semialdehyde in the cytosol. homoserine dehydrogenase (NADPH) (EC 1.1.1.3), encoded by 586220.3.peg.911.
- ATP + L-homoserine -> proton + ADP + O-phosphonato-L-homoserine(2-) in the cytosol. homoserine kinase (EC 2.7.1.39), encoded by 586220.3.peg.912.
- Water + O-phosphonato-L-homoserine(2-) -> hydrogenphosphate + L-threonine in the cytosol. threonine synthase (EC 4.2.3.1), encoded by 586220.3.peg.910.
- L-threonine -> 2-Oxobutanoate + Ammonium in the cytosol. L-threonine deaminase (EC 4.3.1.19), encoded by 586220.3.peg.1290.
- Nicotinamide adenine dinucleotide + 3-Phospho-D-glycerate <-> proton + Nicotinamide adenine dinucleotide - reduced + 3-phosphonatooxypyruvate(3-) in the cytosol. 3-Phospho-D-glycerateNAD+ 2-oxidoreductase, encoded by (586220.3.peg.14 and 586220.3.peg.15) or 586220.3.peg.167 or 586220.3.peg.283 or 586220.3.peg.769.
- L-glutamate(1-) + 3-phosphonatooxypyruvate(3-) -> 2-Oxoglutarate + O-Phospho-L-serine in the cytosol. phosphoserine transaminase (EC 2.6.1.52), encoded by 586220.3.peg.284.
- Water + O-Phospho-L-serine -> hydrogenphosphate + L-serine in the cytosol. phosphoserine phosphatase (L-serine) (EC 3.1.3.3), no gene assigned.
- 5,6,7,8-Tetrahydrofolate + L-serine <-> Water + Glycine + 5,10-Methylenetetrahydrofolate in the cytosol. glycine hydroxymethyltransferase, reversible (EC 2.1.2.1), encoded by 586220.3.peg.909.